# De Novo Triacylglycerol Biosynthesis TG(24:1(15Z)/22:0/20:3(8Z,11Z,14Z)) (SMP0037134, PW038037)

Organism: Homo sapiens
Category: Metabolic

## Description
A triglyceride (TG, triacylglycerol, TAG, or triacylglyceride) is an ester derived from glycerol and three fatty acids. Triglycerides are the main constituents of body fat in humans and other animals, as well as vegetable fat. They are also present in the blood to enable the bidirectional transference of adipose fat and blood glucose from the liver, and are a major component of human skin oils. (Wikipedia) De novo biosynthesis of triglycerides is also known as the phosphatidic acid pathway, and it is mainly associated with the liver and adipose tissue. All membrane-localized enzymes are coloured dark green in the image. First, dihydroxyacetone phosphate (or glycerone phosphate) from glycolysis is used by the cytosolic enzyme glycerol-3-phosphate dehydrogenase [NAD(+)] to synthesize sn-glycerol 3-phosphate. Second, the mitochondrial outer membrane enzyme glycerol-3-phosphate acyltransferase esterifies an acyl-group to the sn-1 position of sn-glycerol 3-phosphate to form 1-acyl-sn-glycerol 3-phosphate (lysophosphatidic acid or LPA). The next three steps are localized to the endoplasmic reticulum membrane. The enzyme 1-acyl-sn-glycerol-3-phosphate acyltransferase converts LPA into phosphatidic acid (1,2-diacyl-sn-glycerol 3-phosphate) by esterifying an acyl-group to the sn-2 position of the glycerol backbone. Next, magnesium-dependent phosphatidate phosphatase catalyzes the conversion of phosphatidic acid into diacylglycerol. Last, the enzyme diacylglycerol O-acyltransferase synthesizes triacylglycerol from diacylglycerol and a fatty acyl-CoA.

## Proteins
Glycerol-3-phosphate acyltransferase 1, mitochondrial (GPAM, Q9HCL2); Glycerol-3-phosphate dehydrogenase [NAD(+)], cytoplasmic (GPD1, P21695); 1-acyl-sn-glycerol-3-phosphate acyltransferase alpha (AGPAT1, Q99943); Diacylglycerol O-acyltransferase 1 (DGAT1, O75907); Phosphatidate phosphatase LPIN1 (LPIN1, Q14693)

## Metabolites
Coenzyme A; DG(24:1(15Z)/22:0/0:0); Dihomo-gamma-Linolenoyl-CoA; Dihydroxyacetone phosphate; Docosanoyl-CoA; Glycerol 3-phosphate; Hydrogen Ion; LPA(24:1(15Z)/0:0); NAD; NADH; Nervonoyl-CoA; PA(24:1(15Z)/22:0); Phosphate; TG(24:1(15Z)/22:0/20:3(8Z,11Z,14Z)); Water

## Steps
1. NADH + Dihydroxyacetone phosphate + Hydrogen Ion => NAD + Glycerol 3-phosphate; catalysed by Glycerol-3-phosphate dehydrogenase [NAD(+)], cytoplasmic (GPD1)
2. Nervonoyl-CoA + Glycerol 3-phosphate => Coenzyme A + LPA(24:1(15Z)/0:0); catalysed by Glycerol-3-phosphate acyltransferase 1, mitochondrial (GPAM)
3. Docosanoyl-CoA + LPA(24:1(15Z)/0:0) => Coenzyme A + PA(24:1(15Z)/22:0); catalysed by 1-acyl-sn-glycerol-3-phosphate acyltransferase alpha (AGPAT1)
4. Water + PA(24:1(15Z)/22:0) => DG(24:1(15Z)/22:0/0:0) + Phosphate; catalysed by Phosphatidate phosphatase LPIN1 (LPIN1)
5. DG(24:1(15Z)/22:0/0:0) + Dihomo-gamma-Linolenoyl-CoA => Coenzyme A + TG(24:1(15Z)/22:0/20:3(8Z,11Z,14Z)); catalysed by Diacylglycerol O-acyltransferase 1 (DGAT1)

## Linked pathways
Glycolysis via Dihydroxyacetone phosphate

## References
PMID 18238778, PMID 21873652, PMID 16214399, PMID 8944226, PMID 24549054, PMID 7772607, PMID 14702039, PMID 17974005